AGORA2 Veillonella atypica KON: Folate metabolism
Organism: Veillonella atypica KON
26 reactions and 28 genes.

1. 4-amino-4-deoxychorismate synthase, EC 2.6.1.85
   chorismate + L-glutamine → 4-amino-4-deoxychorismate + L-glutamate  (cytosol)
   Genes: VAHSUH02_RS00120 or WP_005384487.1

2. 5-Formyltetrahydrofolate:L-glutamate N-formiminotransferase
   5-formyltetrahydrofolate(2-) + L-glutamate ⇌ H+ + N-Formyl-L-glutamate + 5,6,7,8-Tetrahydrofolate  (cytosol)
   Genes: WP_005378789.1 or VAHSUH02_RS05165

3. Dihydrofolate Reductase, EC 1.5.1.3
   7,8-Dihydrofolate + H+ + NADPH ⇌ NADP+ + 5,6,7,8-Tetrahydrofolate  (cytosol)
   Genes: WP_005382259.1 or VAHSUH02_RS03750

4. TetrahydrofolateL-glutamate gamma-ligase (ADP-forming), EC 6.3.2.17
   ATP + L-glutamate + 5,6,7,8-Tetrahydrofolate → ADP + H+ + phosphate + Tetrahydrofolyl-[Glu](2)  (cytosol)
   Genes: VAHSUH02_RS07300 and VAHSUH02_RS07300

5. Formate-Tetrahydrofolate Ligase, EC 6.3.2.17
   ATP + Formate + 5,6,7,8-Tetrahydrofolate → 10-Formyltetrahydrofolate + ADP + phosphate  (cytosol)
   Genes: VAHSUH02_RS01015 or WP_005382497.1

6. Folylpolyglutamate Synthetase (10Fthf), EC 6.3.2.17
   10-Formyltetrahydrofolate + ATP + 4 L-glutamate → 10-formyltetrahydrofolate-[Glu](5) + ADP + 3 H2O + H+ + phosphate  (cytosol)
   Genes: VAHSUH02_RS07300 and VAHSUH02_RS07300

7. Methenyltetrahydrofolate Cyclohydrolase, EC 3.5.4.9
   H2O + 5,10-Methenyltetrahydrofolate ⇌ 10-Formyltetrahydrofolate + H+  (cytosol)
   Genes: (WP_005382497.1 or VAHSUH02_RS01015) or (VAHSUH02_RS01860 and (VAHSUH02_RS01860 or WP_005382496.1))

8. Glutamate formiminotransferase (EC 2.1.2.5) @ Glutamate formyltransferase
   5-Formiminotetrahydrofolate + L-glutamate ⇌ N-Formimidoyl-L-glutamate + H+ + 5,6,7,8-Tetrahydrofolate  (cytosol)
   Genes: WP_005378789.1 or VAHSUH02_RS05165

9. Glycine Cleavage System, EC 2.1.2.10
   Glycine + NAD+ + 5,6,7,8-Tetrahydrofolate → CO2 + 5,10-Methylenetetrahydrofolate + NADH + Ammonium  (cytosol)
   Genes: WP_005382157.1 or VAHSUH02_RS00635

10. methylenetetrahydrofolate reductase NADPH2, EC 1.5.1.20
   5-Methyltetrahydrofolate + NADP+ ⇌ 2 H+ + 5,10-Methylenetetrahydrofolate + NADPH  (cytosol)
   Genes: VAHSUH02_RS08505 or O3598_RS03655

11. Methylenetetrahydrofolate Dehydrogenase (NADP), EC 1.5.1.5
   5,10-Methylenetetrahydrofolate + NADP+ ⇌ 5,10-Methenyltetrahydrofolate + NADPH  (cytosol)
   Genes: (VAHSUH02_RS01860 or WP_005382496.1) and VAHSUH02_RS01860

12. aminomethyltransferase
   5-formyltetrahydrofolate(2-) + H+ ⇌ H2O + 5,10-Methenyltetrahydrofolate  (cytosol)
   Genes: WP_005382157.1 or VAHSUH02_RS00635

13. Formiminotetrahydrofolate Cyclodeaminase (Ec 4.3.1.4), EC 3.2.1.18
   5-Formiminotetrahydrofolate + 2 H+ ⇌ 5,10-Methenyltetrahydrofolate + Ammonium  (cytosol)
   Genes: VAHSUH02_RS01010

14. rxn03005
   N2-Formyl-N1-(5-phospho-D-ribosyl)glycinamide + 2 H+ + 5,6,7,8-Tetrahydrofolate ⇌ N1-(5-Phospho-D-ribosyl)glycinamide + H2O + 5,10-Methenyltetrahydrofolate  (cytosol)
   Genes: VAHSUH02_RS00635 or WP_005382157.1

15. dihydrofolate synthase, EC 6.3.2.12
   ATP + Dihydropteroate + L-glutamate → ADP + 7,8-Dihydrofolate + H+ + phosphate  (cytosol)
   Genes: VAHSUH02_RS07300 and VAHSUH02_RS07300

16. dihydrofolate reductase, EC 1.5.1.3
   7,8-Dihydrofolate + NADP+ ⇌ Folate + NADPH  (cytosol)
   Genes: WP_005382259.1 or VAHSUH02_RS03750

17. Meso-diaminopimelate D-dehydrogenase, EC 1.4.1.16
   meso-2,6-Diaminoheptanedioate + H2O + NADP+ ⇌ H+ + L-2-Amino-6-oxopimelate + NADPH + Ammonium  (cytosol)
   Genes: VAHSUH02_RS00475

18. dihydroneopterin aldolase, EC 4.1.2.25
   Dihydroneopterin → 2-Amino-4-hydroxy-6-hydroxymethyl-7,8-dihydropteridine + glycolaldehyde  (cytosol)
   Genes: VAHSUH02_RS09500 or WP_005379804.1

19. dihydropteroate synthase, EC 2.5.1.15
   2-Amino-4-hydroxy-6-hydroxymethyl-7,8-dihydropteridine + 4-Aminobenzoate → Dihydropteroate + H2O  (cytosol)
   Genes: (WP_005379818.1 or VAHSUH02_RS09505) or WP_005384073.1

20. 2-amino-4-hydroxy-6-hydroxymethyldihydropteridine diphosphokinase, EC 2.7.6.3
   2-Amino-4-hydroxy-6-hydroxymethyl-7,8-dihydropteridine + ATP → 2-Amino-4-hydroxy-6-hydroxymethyl-7,8-dihydropteridine diphosphate + AMP + H+  (cytosol)
   Genes: VAHSUH02_RS09495

21. dihydropteroate synthase, EC 2.5.1.15
   2-Amino-4-hydroxy-6-hydroxymethyl-7,8-dihydropteridine diphosphate + 4-Aminobenzoate → Dihydropteroate + Diphosphate  (cytosol)
   Genes: (WP_005379818.1 or VAHSUH02_RS09505) or WP_005384073.1

22. 5-Formethyltetrahydrofolate Cyclo-Ligase, EC 6.3.3.2
   5-formyltetrahydrofolate(2-) + ATP → ADP + 5,10-Methenyltetrahydrofolate + phosphate  (cytosol)
   Genes: (O3598_RS08670 or VAHSUH02_RS08990) or WP_005383652.1

23. GTP 7, 8-8, 9-Dihydrolase, EC 3.5.4.16
   GTP + H2O → Formamidopyrimidine nucleoside triphosphate  (cytosol)
   Genes: VAHSUH02_RS07000 or VAHSUH02_RS09510

24. Formamidopyrimidine Nucleoside Triphosphate 7, 8-8, 9-Dihydrolase, EC 3.5.4.16
   Formamidopyrimidine nucleoside triphosphate + H2O → 2,5-Diaminopyrimidine nucleoside triphosphate + Formate + H+  (cytosol)
   Genes: VAHSUH02_RS07000 or VAHSUH02_RS09510

25. GTP 7, 8-8, 9-Dihydrolase, EC 3.5.4.16
   2,5-Diaminopyrimidine nucleoside triphosphate → 2,5-Diamino-6-(5-triphosphoryl-3,4-trihydroxy-2-oxopentyl)- amino-4-oxopyrimidine  (cytosol)
   Genes: VAHSUH02_RS07000 or VAHSUH02_RS09510

26. 2-Amino-4-Hydroxy-6- (Erythro-1, 2, 3-Trihydroxypropyl) Dihydropteridine Triphosphate 7, 8-8, 9-Dihydrolase, EC 3.5.4.16
   7,8-dihydroneopterin 3-triphosphate(4-) + H2O → 2,5-Diamino-6-(5-triphosphoryl-3,4-trihydroxy-2-oxopentyl)- amino-4-oxopyrimidine  (cytosol)
   Genes: VAHSUH02_RS07000 or VAHSUH02_RS09510